Pathway: Butanoate metabolism - Methanothermobacter sp. MT-2
KEGG pathway metz00650
Organism: Methanothermobacter sp. MT-2 (Prokaryotes > Archaea > Methanobacteriota > Methanothermobacter)
Derived from the reference map by orthology, which does not show that the pathway is active here.
Class: Metabolism > Carbohydrate metabolism

[Reactions]
Acetyl-CoA <=> Acetoacetyl-CoA. 2 Acetyl-CoA <=> CoA + Acetoacetyl-CoA (R00238, EC 2.3.1.9). Catalysed by acetyl-CoA C-acetyltransferase: METMT2_0860.
Acetoacetyl-CoA + Acetyl-CoA => (S)-3-Hydroxy-3-methylglutaryl-CoA. (S)-3-Hydroxy-3-methylglutaryl-CoA + CoA <=> Acetyl-CoA + H2O + Acetoacetyl-CoA (R01978, EC 2.3.3.10). Catalysed by hydroxymethylglutaryl-CoA synthase: METMT2_0859.
Pyruvate => (S)-2-Acetolactate. (S)-2-Acetolactate + CO2 <=> 2 Pyruvate (R00226, EC 2.2.1.6). Catalysed by acetolactate synthase I/II/III large subunit: METMT2_0129, METMT2_1393; acetolactate synthase I/III small subunit: METMT2_1394.
Pyruvate => Acetyl-CoA. 2 Reduced ferredoxin + Acetyl-CoA + CO2 + 2 H+ <=> 2 Oxidized ferredoxin + Pyruvate + CoA (R01196, EC 1.2.7.1, 1.2.7.11). Catalysed by pyruvate ferredoxin oxidoreductase alpha subunit: METMT2_1547; pyruvate ferredoxin oxidoreductase beta subunit: METMT2_1548; pyruvate ferredoxin oxidoreductase delta subunit: METMT2_1546; pyruvate ferredoxin oxidoreductase gamma subunit: METMT2_1545; 2-oxoglutarate/2-oxoacid ferredoxin oxidoreductase subunit alpha: METMT2_1059; 2-oxoglutarate/2-oxoacid ferredoxin oxidoreductase subunit beta: METMT2_1060.

[Compounds on the reference map, across all species]
Pyruvate; Acetyl-CoA; L-Glutamate; 2-Oxoglutarate; Succinate; Succinyl-CoA; Fumarate; Methanol; Butanoyl-CoA; Acetoacetate; Acetone; Succinate semialdehyde; Butanoic acid; Acetoacetyl-CoA; 4-Aminobutanoate; (S)-3-Hydroxy-3-methylglutaryl-CoA; (R)-Malate; Diacetyl; (R)-Acetoin; Crotonoyl-CoA; 4-Hydroxybutanoic acid; (R)-3-Hydroxybutanoate; (S)-3-Hydroxybutanoyl-CoA; Maleic acid; Butanal; (S)-Acetoin; Propan-2-ol; Vinylacetyl-CoA; Glutaconyl-1-CoA; Butanoylphosphate; 2-Hydroxyglutarate; (R,R)-Butane-2,3-diol; (S,S)-Butane-2,3-diol; 2-Hydroxyglutaryl-CoA; (R)-3-Hydroxybutanoyl-CoA; (R)-3-((R)-3-Hydroxybutanoyloxy)butanoate; (S)-2-Acetolactate; 1-Butanol; Poly-beta-hydroxybutyrate; 3-Butynoate; 3-Butyn-1-al; 3-Butyn-1-ol; 4-Hydroxybutyryl-CoA; Methyl acetate; meso-2,3-Butanediol; Propane; Butane

[Related pathways]
Glycolysis / Gluconeogenesis; Citrate cycle (TCA cycle); Alanine, aspartate and glutamate metabolism; Arginine and proline metabolism; Pyruvate metabolism; Vitamin B6 metabolism
